Sulfur cycle - Klebsiella sp. PCX
KEGG pathway klx01320
Organism: Klebsiella sp. PCX (Prokaryotes > Bacteria > Enterobacteria > Klebsiella)
Projected from a reference pathway through KEGG orthologs, so not all of it need apply to this organism.
Only part of this genome's gene assignments is listed here.
Class: Pathway map

[Assimilatory sulfate reduction, sulfate => H2S (module M00176, complete in this genome)]
(1) Sulfate => Adenylyl sulfate. ATP + Sulfate <=> Diphosphate + Adenylyl sulfate (R00529, EC 2.7.7.4). Catalysed by sulfate adenylyltransferase subunit 1: cysN (GQR96_19420); sulfate adenylyltransferase subunit 2: cysD (GQR96_19425).
(2) Adenylyl sulfate => 3'-Phosphoadenylyl sulfate. ATP + Adenylyl sulfate <=> ADP + 3'-Phosphoadenylyl sulfate (R00509, EC 2.7.1.25). Catalysed by adenylylsulfate kinase: cysC (GQR96_19415).
(3) 3'-Phosphoadenylyl sulfate => Sulfite. Thioredoxin + 3'-Phosphoadenylyl sulfate <=> Thioredoxin disulfide + Sulfite + Adenosine 3',5'-bisphosphate (R02021, EC 1.8.4.8). Catalysed by phosphoadenosine phosphosulfate reductase: cysH (GQR96_19440).
(4) Sulfite => Hydrogen sulfide. Hydrogen sulfide + 3 NADP+ + 3 H2O <=> Sulfite + 3 NADPH + 3 H+ (R00858, EC 1.8.1.2). Catalysed by sulfite reductase (NADPH) flavoprotein alpha-component: cysJ (GQR96_19450); sulfite reductase (NADPH) hemoprotein beta-component: cysI (GQR96_19445).

[Modules complete in this genome]
- Assimilatory sulfate reduction, sulfate => H2S (M00176)
